A KEGG organism pathway
Organism: Sphingomonas piscis (Prokaryotes > Bacteria > Alphaproteobacteria > Sphingomonas) (part 1 of 2)
Genes are placed on KEGG's reference pathway by orthology. The organism may not use every step.

Reaction sequence 1:
Step 1: D-Fructose 6-phosphate + D-Glyceraldehyde 3-phosphate <=> D-Erythrose 4-phosphate + D-Xylulose 5-phosphate (R01067, EC 2.2.1.1). Catalysed by transketolase: G7077_11685, tkt (G7077_13285).
Step 2: D-Erythrose 4-phosphate + D-Fructose 6-phosphate <=> Sedoheptulose 7-phosphate + D-Glyceraldehyde 3-phosphate. Sedoheptulose 7-phosphate + D-Glyceraldehyde 3-phosphate <=> D-Erythrose 4-phosphate + D-Fructose 6-phosphate (R08575, EC 2.2.1.2). Catalysed by transaldolase: fsa (G7077_12035).
Step 3: Sedoheptulose 7-phosphate + D-Glyceraldehyde 3-phosphate <=> D-Ribose 5-phosphate + D-Xylulose 5-phosphate (R01641, EC 2.2.1.1). Catalysed by transketolase: G7077_11685, tkt.
Step 4: D-Xylulose 5-phosphate <=> D-Ribulose 5-phosphate. D-Ribulose 5-phosphate <=> D-Xylulose 5-phosphate (R01529, EC 5.1.3.1). Catalysed by ribulose-phosphate 3-epimerase: G7077_06720.
Step 5: D-Ribulose 5-phosphate <=> D-Ribose 5-phosphate. D-Ribose 5-phosphate <=> D-Ribulose 5-phosphate (R01056, EC 5.3.1.6). Catalysed by ribose 5-phosphate isomerase B: rpiB (G7077_00845).

Reaction sequence 2:
Step 1: beta-D-Glucose 6-phosphate <=> D-Glucono-1,5-lactone 6-phosphate. beta-D-Glucose 6-phosphate + NADP+ <=> D-Glucono-1,5-lactone 6-phosphate + NADPH + H+ (R02736, EC 1.1.1.363, 1.1.1.49). Catalysed by glucose-6-phosphate 1-dehydrogenase: zwf (G7077_04595).
Step 2: D-Glucono-1,5-lactone 6-phosphate <=> 6-Phospho-D-gluconate. D-Glucono-1,5-lactone 6-phosphate + H2O <=> 6-Phospho-D-gluconate (R02035, EC 3.1.1.31). Catalysed by 6-phosphogluconolactonase: pgl (G7077_09740).
Step 3: 6-Phospho-D-gluconate <=> 2-Dehydro-3-deoxy-6-phospho-D-gluconate. 6-Phospho-D-gluconate <=> 2-Dehydro-3-deoxy-6-phospho-D-gluconate + H2O (R02036, EC 4.2.1.12). Catalysed by phosphogluconate dehydratase: G7077_09745.
Step 4: 2-Dehydro-3-deoxy-6-phospho-D-gluconate <=> D-Glyceraldehyde 3-phosphate + Pyruvate (R05605, EC 4.1.2.14). Catalysed by 2-dehydro-3-deoxyphosphogluconate aldolase / (4S)-4-hydroxy-2-oxoglutarate aldolase: eda (G7077_04605).

Reaction sequence 3 (genes listed for only part of it):
Step 1: CO2 + D-Ribulose 1,5-bisphosphate <=> 3-Phospho-D-glycerate. Reaction R00024. No gene is listed for this step.
Step 2: 3-Phospho-D-glycerate <=> 3-Phospho-D-glyceroyl phosphate. ATP + 3-Phospho-D-glycerate <=> ADP + 3-Phospho-D-glyceroyl phosphate (R01512, EC 2.7.2.3). Catalysed by phosphoglycerate kinase: G7077_13295.
Step 3: 3-Phospho-D-glyceroyl phosphate <=> D-Glyceraldehyde 3-phosphate. D-Glyceraldehyde 3-phosphate + Orthophosphate + NAD+ <=> 3-Phospho-D-glyceroyl phosphate + NADH + H+ (R01061, EC 1.2.1.12). Catalysed by glyceraldehyde 3-phosphate dehydrogenase (phosphorylating): gap (G7077_13290).
Step 4: D-Glyceraldehyde 3-phosphate <=> Glycerone phosphate (R01015, EC 5.3.1.1). Catalysed by triosephosphate isomerase (TIM): G7077_13510.
Step 5: D-Glyceraldehyde 3-phosphate + Glycerone phosphate <=> D-Fructose 1,6-bisphosphate. D-Fructose 1,6-bisphosphate <=> Glycerone phosphate + D-Glyceraldehyde 3-phosphate (R01068, EC 4.1.2.13). Catalysed by fructose-bisphosphate aldolase, class I: G7077_13300.
Step 6: D-Fructose 1,6-bisphosphate <=> D-Fructose 6-phosphate. D-Fructose 1,6-bisphosphate + H2O <=> D-Fructose 6-phosphate + Orthophosphate (R00762, EC 3.1.3.11). Catalysed by fructose-1,6-bisphosphatase II / sedoheptulose-1,7-bisphosphatase: glpX (G7077_05845).
Step 7: D-Fructose 6-phosphate + D-Glyceraldehyde 3-phosphate <=> D-Erythrose 4-phosphate + D-Xylulose 5-phosphate. Reaction R01067 (G7077_11685, tkt), as in step 1 of reaction sequence 1.
Step 8: D-Erythrose 4-phosphate + Glycerone phosphate <=> Sedoheptulose 1,7-bisphosphate. Sedoheptulose 1,7-bisphosphate <=> Glycerone phosphate + D-Erythrose 4-phosphate (R01829, EC 4.1.2.13). Catalysed by fructose-bisphosphate aldolase, class I: G7077_13300.
Step 9: From the product of step 7: D-Erythrose 4-phosphate + D-Fructose 6-phosphate <=> Sedoheptulose 7-phosphate + D-Glyceraldehyde 3-phosphate. Reaction R08575 (fsa), as in step 2 of reaction sequence 1.
Step 10: From the product of step 8: Sedoheptulose 1,7-bisphosphate <=> Sedoheptulose 7-phosphate. Sedoheptulose 1,7-bisphosphate + H2O <=> Sedoheptulose 7-phosphate + Orthophosphate (R01845, EC 3.1.3.11, 3.1.3.37). Catalysed by fructose-1,6-bisphosphatase II / sedoheptulose-1,7-bisphosphatase: glpX.
Step 11: Sedoheptulose 7-phosphate + D-Glyceraldehyde 3-phosphate <=> D-Ribose 5-phosphate + D-Xylulose 5-phosphate. Reaction R01641 (G7077_11685, tkt), as in step 3 of reaction sequence 1.
Step 12: D-Ribose 5-phosphate <=> D-Ribulose 5-phosphate. Reaction R01056 (rpiB), as in step 5 of reaction sequence 1.
Step 13: From the product of step 11: D-Xylulose 5-phosphate <=> D-Ribulose 5-phosphate. Reaction R01529 (G7077_06720), as in step 4 of reaction sequence 1.
Step 14: D-Ribulose 5-phosphate <=> D-Ribulose 1,5-bisphosphate. Reaction R01523. No gene is listed for this step.

Reaction sequence 4 (genes listed for only part of it):
Step 1: beta-D-Glucose 6-phosphate <=> D-Glucono-1,5-lactone 6-phosphate. Reaction R02736 (zwf), as in step 1 of reaction sequence 2. Alternatively: beta-D-Glucose 6-phosphate + NAD+ <=> D-Glucono-1,5-lactone 6-phosphate + NADH + H+ (R10907, EC 1.1.1.363). Catalysed by glucose-6-phosphate 1-dehydrogenase: zwf.
Step 2: D-Glucono-1,5-lactone 6-phosphate <=> 6-Phospho-D-gluconate. Reaction R02035 (pgl), as in step 2 of reaction sequence 2.
Step 3: 6-Phospho-D-gluconate <=> D-Ribulose 5-phosphate. Reaction R01528 or R10221. No gene is listed for this step.
Step 4: D-Ribulose 5-phosphate <=> D-Xylulose 5-phosphate. Reaction R01529 (G7077_06720), as in step 4 of reaction sequence 1.
Step 5: From the product of step 3: D-Ribulose 5-phosphate <=> D-Ribose 5-phosphate. Reaction R01056 (rpiB), as in step 5 of reaction sequence 1.
Step 6: D-Ribose 5-phosphate + D-Xylulose 5-phosphate <=> Sedoheptulose 7-phosphate + D-Glyceraldehyde 3-phosphate. Reaction R01641 (G7077_11685, tkt), as in step 3 of reaction sequence 1.
Step 7: Sedoheptulose 7-phosphate + D-Glyceraldehyde 3-phosphate <=> D-Erythrose 4-phosphate + D-Fructose 6-phosphate. Reaction R08575 (fsa), as in step 2 of reaction sequence 1.
Step 8: D-Erythrose 4-phosphate + D-Xylulose 5-phosphate <=> D-Fructose 6-phosphate + D-Glyceraldehyde 3-phosphate. Reaction R01067 (G7077_11685, tkt), as in step 1 of reaction sequence 1.
Step 9: D-Fructose 6-phosphate <=> alpha-D-Glucose 6-phosphate. alpha-D-Glucose 6-phosphate <=> D-Fructose 6-phosphate (R13199, EC 5.3.1.9). Catalysed by glucose-6-phosphate isomerase: pgi (G7077_11990).
Step 10: alpha-D-Glucose 6-phosphate <=> beta-D-Glucose 6-phosphate (R02739, EC 5.3.1.9). Catalysed by glucose-6-phosphate isomerase: pgi.

Reaction sequence 5 (genes listed for only part of it):
Step 1: Sulfate <=> Adenylyl sulfate. ATP + Sulfate <=> Diphosphate + Adenylyl sulfate (R00529, EC 2.7.7.4). Catalysed by sulfate adenylyltransferase subunit 2: cysD (G7077_04665).
Step 2: Adenylyl sulfate <=> 3'-Phosphoadenylyl sulfate. Reaction R00509. No gene is listed for this step.
Step 3: 3'-Phosphoadenylyl sulfate <=> Sulfite. Thioredoxin + 3'-Phosphoadenylyl sulfate <=> Thioredoxin disulfide + Sulfite + Adenosine 3',5'-bisphosphate (R02021, EC 1.8.4.8). Catalysed by phosphoadenosine phosphosulfate reductase: G7077_04655.
Step 4: Sulfite <=> Hydrogen sulfide. Hydrogen sulfide + 3 NADP+ + 3 H2O <=> Sulfite + 3 NADPH + 3 H+ (R00858, EC 1.8.1.2). Catalysed by sulfite reductase (NADPH) flavoprotein alpha-component: G7077_04675; sulfite reductase (NADPH) hemoprotein beta-component: cysI (G7077_04680).

Reaction sequence 6:
Step 1: Nitrate <=> Nitrite. Nitrite + Acceptor + H2O <=> Nitrate + Reduced acceptor (R00798, EC 1.7.99.-). Catalysed by assimilatory nitrate reductase catalytic subunit: G7077_11960.
Step 2: Nitrite <=> Ammonia. Ammonia + 3 NAD+ + 2 H2O <=> Nitrite + 3 NADH + 3 H+ (R00787, EC 1.7.1.4). Catalysed by nitrite reductase [NAD(P)H] small subunit: nirD (G7077_06660). Alternatively: Ammonia + 3 NADP+ + 2 H2O <=> Nitrite + 3 NADPH + 3 H+ (R00789, EC 1.7.1.4). Catalysed by nitrite reductase [NAD(P)H] small subunit: nirD.

Reaction sequence 7 (genes listed for only part of it):
Step 1: D-Galacturonate <=> D-Tagaturonate (R01983, EC 5.3.1.12). Catalysed by glucuronate isomerase: uxaC (G7077_07760).
Step 2: D-Tagaturonate <=> D-Altronate. Reaction R02555. No gene is listed for this step.
Step 3: D-Altronate <=> 2-Dehydro-3-deoxy-D-gluconate. Reaction R01540. No gene is listed for this step.
Step 4: 2-Dehydro-3-deoxy-D-gluconate <=> 2-Dehydro-3-deoxy-6-phospho-D-gluconate. ATP + 2-Dehydro-3-deoxy-D-gluconate <=> ADP + 2-Dehydro-3-deoxy-6-phospho-D-gluconate (R01541, EC 2.7.1.45). Catalysed by 2-dehydro-3-deoxygluconokinase: G7077_12765.
Step 5: 2-Dehydro-3-deoxy-6-phospho-D-gluconate <=> Pyruvate + D-Glyceraldehyde 3-phosphate. Reaction R05605 (eda), as in step 4 of reaction sequence 2.

Further reactions:
* Acetyl-CoA <=> Malonyl-CoA. ATP + Acetyl-CoA + HCO3- <=> ADP + Orthophosphate + Malonyl-CoA (R00742, EC 6.4.1.2). Catalysed by acetyl-CoA carboxylase, biotin carboxylase subunit: accC (G7077_03525); acetyl-CoA carboxylase carboxyl transferase subunit alpha: G7077_02465; acetyl-CoA carboxylase carboxyl transferase subunit beta: G7077_09385; acetyl-CoA carboxylase biotin carboxyl carrier protein: accB (G7077_03520).
* 3-Hydroxypropionyl-CoA <=> Propenoyl-CoA. 3-Hydroxypropionyl-CoA <=> Propenoyl-CoA + H2O (R03045, EC 4.2.1.17). Catalysed by enoyl-CoA hydratase: G7077_04190.
* Propanoyl-CoA <=> (S)-Methylmalonyl-CoA. ATP + Propanoyl-CoA + HCO3- <=> ADP + Orthophosphate + (S)-Methylmalonyl-CoA (R01859, EC 6.4.1.3). Catalysed by propionyl-CoA carboxylase alpha subunit: G7077_05895; propionyl-CoA carboxylase beta subunit: G7077_08250.
* (S)-Methylmalonyl-CoA <=> (R)-Methylmalonyl-CoA. (R)-Methylmalonyl-CoA <=> (S)-Methylmalonyl-CoA (R02765, EC 5.1.99.1). Catalysed by methylmalonyl-CoA/ethylmalonyl-CoA epimerase: mce (G7077_08245).
* Succinate <=> Fumarate. Quinone + Succinate <=> Hydroquinone + Fumarate (R02164, EC 1.3.5.1). Catalysed by succinate dehydrogenase flavoprotein subunit: G7077_05330; succinate dehydrogenase iron-sulfur subunit: G7077_10415; succinate dehydrogenase cytochrome b subunit: sdhC (G7077_05340); succinate dehydrogenase membrane anchor subunit: sdhD (G7077_05335).
* Fumarate <=> (S)-Malate. (S)-Malate <=> Fumarate + H2O (R01082, EC 4.2.1.2). Catalysed by fumarate hydratase, class II: fumC (G7077_07560).
* Crotonoyl-CoA <=> (S)-3-Hydroxybutanoyl-CoA. (S)-3-Hydroxybutanoyl-CoA <=> Crotonoyl-CoA + H2O (R03026, EC 4.2.1.17). Catalysed by enoyl-CoA hydratase: G7077_04190.
* Acetoacetyl-CoA <=> Acetyl-CoA. 2 Acetyl-CoA <=> CoA + Acetoacetyl-CoA (R00238, EC 2.3.1.9). Catalysed by acetyl-CoA C-acetyltransferase: G7077_02260.
* Acetyl-CoA <=> Pyruvate. 2 Reduced ferredoxin + Acetyl-CoA + CO2 + 2 H+ <=> 2 Oxidized ferredoxin + Pyruvate + CoA (R01196, EC 1.2.7.11). Catalysed by 2-oxoglutarate/2-oxoacid ferredoxin oxidoreductase subunit alpha: G7077_02570; 2-oxoglutarate/2-oxoacid ferredoxin oxidoreductase subunit beta: G7077_02565.
* Oxaloacetate <=> (S)-Malate. (S)-Malate + NAD+ <=> Oxaloacetate + NADH + H+ (R00342, EC 1.1.1.37). Catalysed by malate dehydrogenase: mdh (G7077_10430).
* Succinate <=> Succinyl-CoA. ATP + Succinate + CoA <=> ADP + Orthophosphate + Succinyl-CoA (R00405, EC 6.2.1.5). Catalysed by succinyl-CoA synthetase alpha subunit: sucD (G7077_10435); succinyl-CoA synthetase beta subunit: sucC (G7077_06295).
* Succinyl-CoA <=> 2-Oxoglutarate. 2 Reduced ferredoxin + Succinyl-CoA + CO2 + 2 H+ <=> 2 Oxidized ferredoxin + 2-Oxoglutarate + CoA (R01197, EC 1.2.7.11, 1.2.7.3). Catalysed by 2-oxoglutarate/2-oxoacid ferredoxin oxidoreductase subunit alpha: G7077_02570; 2-oxoglutarate/2-oxoacid ferredoxin oxidoreductase subunit beta: G7077_02565.
* 2-Oxoglutarate <=> Isocitrate. Isocitrate + NADP+ <=> 2-Oxoglutarate + CO2 + NADPH + H+ (R00267, EC 1.1.1.42). Catalysed by isocitrate dehydrogenase: G7077_00110.
* Acetoacetyl-CoA <=> (R)-3-Hydroxybutanoyl-CoA. (R)-3-Hydroxybutanoyl-CoA + NADP+ <=> Acetoacetyl-CoA + NADPH + H+ (R01977, EC 1.1.1.36). Catalysed by acetoacetyl-CoA reductase: phbB (G7077_09010).
* (2S)-Ethylmalonyl-CoA <=> (2R)-Ethylmalonyl-CoA (R09979, EC 5.1.99.1). Catalysed by methylmalonyl-CoA/ethylmalonyl-CoA epimerase: mce.
* Oxaloacetate + Acetyl-CoA <=> Citrate. Citrate + CoA <=> Acetyl-CoA + H2O + Oxaloacetate (R00351, EC 2.3.3.1). Catalysed by citrate synthase: G7077_13485.
* Isocitrate <=> Oxalosuccinate. Isocitrate + NADP+ <=> Oxalosuccinate + NADPH + H+ (R01899, EC 1.1.1.42). Catalysed by isocitrate dehydrogenase: G7077_00110.
* Oxalosuccinate <=> 2-Oxoglutarate. Oxalosuccinate <=> 2-Oxoglutarate + CO2 (R00268, EC 1.1.1.42). Catalysed by isocitrate dehydrogenase: G7077_00110.
* 2-Oxoglutarate <=> L-Glutamate. L-Glutamate + NADP+ + H2O <=> 2-Oxoglutarate + Ammonia + NADPH + H+ (R00248, EC 1.4.1.13). Catalysed by glutamate synthase (NADPH) large chain: gltB (G7077_04830); glutamate synthase (NADPH) small chain: G7077_04835.
* 5-Oxopentanoate <=> Glutarate. 5-Oxopentanoate + NAD+ + H2O <=> Glutarate + NADH + H+ (R02401, EC 1.2.1.20). Catalysed by succinate-semialdehyde dehydrogenase / glutarate-semialdehyde dehydrogenase: G7077_03460.
* Glutaryl-CoA <=> Crotonoyl-CoA. Glutaryl-CoA + Electron-transferring flavoprotein <=> Crotonoyl-CoA + Reduced electron-transferring flavoprotein + CO2 (R02488, EC 1.3.8.6). Catalysed by glutaryl-CoA dehydrogenase: G7077_00215.
* Glycine <=> L-Serine. 5,10-Methylenetetrahydrofolate + Glycine + H2O <=> Tetrahydrofolate + L-Serine (R00945, EC 2.1.2.1). Catalysed by glycine hydroxymethyltransferase: G7077_00850.
* 2-Phospho-D-glycerate <=> Phosphoenolpyruvate. 2-Phospho-D-glycerate <=> Phosphoenolpyruvate + H2O (R00658, EC 4.2.1.11). Catalysed by enolase 1/2/3: eno (G7077_00535).
* 5-Carboxy-2-pentenoyl-CoA <=> (3S)-3-Hydroxyadipyl-CoA. 5-Carboxy-2-pentenoyl-CoA + H2O <=> (3S)-3-Hydroxyadipyl-CoA (R06942, EC 4.2.1.17). Catalysed by enoyl-CoA hydratase: G7077_04190.
* Acetate <=> Acetyl-CoA. ATP + Acetate + CoA <=> AMP + Diphosphate + Acetyl-CoA (R00235, EC 6.2.1.1). Catalysed by acetyl-CoA synthetase: acs (G7077_09945).
* Formate + Tetrahydrofolate <=> 10-Formyltetrahydrofolate. Tetrahydrofolate + Formate + ATP <=> ADP + Orthophosphate + 10-Formyltetrahydrofolate (R00943, EC 6.3.4.3). Catalysed by formate--tetrahydrofolate ligase: G7077_04770.
* 10-Formyltetrahydrofolate <=> 5,10-Methenyltetrahydrofolate. 5,10-Methenyltetrahydrofolate + H2O <=> 10-Formyltetrahydrofolate + H+ (R01655, EC 3.5.4.9). Catalysed by methylenetetrahydrofolate dehydrogenase (NADP+) / methenyltetrahydrofolate cyclohydrolase: folD (G7077_05980).
* 5,10-Methenyltetrahydrofolate <=> 5,10-Methylenetetrahydrofolate. 5,10-Methylenetetrahydrofolate + NADP+ <=> 5,10-Methenyltetrahydrofolate + NADPH (R01220, EC 1.5.1.5). Catalysed by methylenetetrahydrofolate dehydrogenase (NADP+) / methenyltetrahydrofolate cyclohydrolase: folD.
* 5,10-Methylenetetrahydrofolate <=> 5-Methyltetrahydrofolate. 5-Methyltetrahydrofolate + NAD+ <=> 5,10-Methylenetetrahydrofolate + NADH + H+ (R07168, EC 1.5.1.54). Catalysed by methylenetetrahydrofolate reductase (NADH): metF (G7077_10535).
* (2R)-3-Sulfolactate <=> 3-Sulfopyruvate. (2R)-3-Sulfolactate + NAD+ <=> 3-Sulfopyruvate + NADH + H+ (R07136, EC 1.1.1.37). Catalysed by malate dehydrogenase: mdh.
* L-Aspartate <=> 4-Phospho-L-aspartate. ATP + L-Aspartate <=> ADP + 4-Phospho-L-aspartate (R00480, EC 2.7.2.4). Catalysed by aspartate kinase: G7077_05170.
* 4-Phospho-L-aspartate <=> L-Aspartate 4-semialdehyde. L-Aspartate 4-semialdehyde + Orthophosphate + NADP+ <=> 4-Phospho-L-aspartate + NADPH + H+ (R02291, EC 1.2.1.11). Catalysed by aspartate-semialdehyde dehydrogenase: G7077_13075.
* 2-Hydroxy-5-carboxymethylmuconate semialdehyde <=> 5-Carboxymethyl-2-hydroxymuconate. 2-Hydroxy-5-carboxymethylmuconate semialdehyde + NAD+ + H2O <=> 5-Carboxymethyl-2-hydroxymuconate + NADH + H+ (R04418, EC 1.1.1.312). Catalysed by 2-hydroxy-4-carboxymuconate semialdehyde hemiacetal dehydrogenase: G7077_01505.
* 3-Oxopropanoate <=> Acetyl-CoA. 3-Oxopropanoate + CoA + NAD+ <=> Acetyl-CoA + CO2 + NADH + H+ (R00705, EC 1.2.1.18, 1.2.1.27). Catalysed by malonate-semialdehyde dehydrogenase (acetylating) / methylmalonate-semialdehyde dehydrogenase: G7077_04165.
* 3-Oxopropanoate <=> Acetyl-CoA. 3-Oxopropanoate + CoA + NADP+ <=> Acetyl-CoA + CO2 + NADPH + H+ (R00706, EC 1.2.1.18). Catalysed by malonate-semialdehyde dehydrogenase (acetylating) / methylmalonate-semialdehyde dehydrogenase: G7077_04165.
* Oxaloacetate <=> Phosphoenolpyruvate. ATP + Oxaloacetate <=> ADP + Phosphoenolpyruvate + CO2 (R00341, EC 4.1.1.49). Catalysed by phosphoenolpyruvate carboxykinase (ATP): G7077_13610.
* (S)-Malate <=> Pyruvate + CO2. (S)-Malate + NADP+ <=> Pyruvate + CO2 + NADPH + H+ (R00216, EC 1.1.1.40). Catalysed by malate dehydrogenase (oxaloacetate-decarboxylating)(NADP+): G7077_06210.
* Fumarate + Acetoacetate <=> 4-Fumarylacetoacetate. Acetoacetate + Fumarate <=> 4-Fumarylacetoacetate + H2O (R01364, EC 3.7.1.2). Catalysed by fumarylacetoacetase: fahA (G7077_08970).
* Pyruvate <=> Phosphoenolpyruvate. ATP + Pyruvate <=> ADP + Phosphoenolpyruvate (R00200, EC 2.7.1.40). Catalysed by pyruvate kinase: pyk (G7077_08280).
* Pyruvate <=> Acetyl-CoA. Pyruvate + CoA + NAD+ <=> Acetyl-CoA + CO2 + NADH + H+ (R00209, EC 1.2.1.104). Catalysed by pyruvate dehydrogenase E1 component subunit alpha: pdhA (G7077_00525); pyruvate dehydrogenase E1 component subunit beta: G7077_00520; dihydrolipoyl dehydrogenase: lpdA (G7077_10470), lpdA (G7077_10605); pyruvate dehydrogenase E2 component (dihydrolipoyllysine-residue acetyltransferase): G7077_10595.
* Succinate semialdehyde <=> Succinate. Succinate semialdehyde + NAD+ + H2O <=> Succinate + NADH + H+ (R00713, EC 1.2.1.16). Catalysed by succinate-semialdehyde dehydrogenase / glutarate-semialdehyde dehydrogenase: G7077_03460.
* Succinate semialdehyde <=> Succinate. Succinate semialdehyde + NADP+ + H2O <=> Succinate + NADPH + H+ (R00714, EC 1.2.1.16, 1.2.1.79). Catalysed by succinate-semialdehyde dehydrogenase / glutarate-semialdehyde dehydrogenase: G7077_03460.
* L-Glutamate <=> L-Glutamine. 2 L-Glutamate + NADP+ <=> L-Glutamine + 2-Oxoglutarate + NADPH + H+ (R00114, EC 1.4.1.13). Catalysed by glutamate synthase (NADPH) large chain: gltB; glutamate synthase (NADPH) small chain: G7077_04835.
* 2-Oxoglutarate <=> Succinyl-CoA. 2-Oxoglutarate + CoA + NAD+ <=> Succinyl-CoA + CO2 + NADH + H+ (R08549, EC 1.2.1.105). Catalysed by 2-oxoglutarate dehydrogenase E1 component: G7077_10440; dihydrolipoyl dehydrogenase: lpdA; 2-oxoglutarate dehydrogenase E2 component (dihydrolipoamide succinyltransferase): odhB (G7077_10445).

This pathway is Microbial metabolism in diverse environments - Sphingomonas piscis.
KEGG pathway spii01120
Class: Pathway map
